# Nitrogen cycle - Acinetobacter haemolyticus
KEGG pathway ahl01310
Organism: Acinetobacter haemolyticus (Prokaryotes > Bacteria > other Gammaproteobacteria > Acinetobacter)
Genes are placed on KEGG's reference pathway by orthology. The organism may not use every step.
Class: Pathway map

Assimilatory nitrate reduction, nitrate => ammonia (module M00531, partly present):
1. Nitrate => Nitrite. Nitrite + Acceptor + H2O <=> Nitrate + Reduced acceptor (R00798, EC 1.7.99.-). Catalysed by assimilatory nitrate reductase catalytic subunit: AHTJS_07240.
2. Nitrite => Ammonia. Ammonia + 3 NAD+ + 2 H2O <=> Nitrite + 3 NADH + 3 H+ (R00787, EC 1.7.1.15, 1.7.1.4). Catalysed by nitrite reductase (NADH) large subunit: AHTJS_07230; nitrite reductase [NAD(P)H] large subunit: AHTJS_07235. Alternatively: Ammonia + 3 NADP+ + 2 H2O <=> Nitrite + 3 NADPH + 3 H+ (R00789, EC 1.7.1.4). Catalysed by nitrite reductase [NAD(P)H] large subunit: AHTJS_07235.
